One subsystem of output_orthofinder_from_CFT073 (PaulineGHG/aucomana), a genome-scale metabolic model of an organism or community that the file does not name: 3 reactions and 4 genes.

reaction | equation | compartment | EC | gene rule | PMID
Penicillin-binding protein 6B precursor | 2 a peptidoglycan dimer (E. faeciums) + H+ -> a peptidoglycan tetramer with a D,D cross-link (Enterococcus faecium) + D-alanine | cytosol | - | (UTI89_C0842) or (UTI89_C0634) | -
Phospho-N-acetylmuramoyl-pentapeptide- transferase | UDP-N-acetyl-α-D-muramoyl-L-alanyl-γ-D-glutamyl-L-lysyl-D-alanyl-D-alanine + di-trans,octa-cis-undecaprenyl phosphate <-> undecaprenyl-diphospho-N-acetylmuramoyl-L-alanyl-γ-D-glutamyl-L-lysyl- D-alanyl-D-alanine + UMP | cytosol | - | UTI89_C0096 | -
UDP-N-acetylglucosamine--N-acetylmuramyl- (Pentapeptide) pyrophosphoryl-undecaprenol N-acetylglucosamine transferase | undecaprenyl-diphospho-N-acetylmuramoyl-L-alanyl-γ-D-glutamyl-L-lysyl- D-alanyl-D-alanine + UDP-N-acetyl-α-D-glucosamine -> H+ + ditrans,octacis-undecaprenyldiphospho-N-acetyl-(N-acetyl-β-D-glucosaminyl)muramoyl-L-alanyl-γ-D-glutamyl-L-lysyl-D-alanyl-D-alanine + UDP | cytosol | - | UTI89_C0099 | -

Genes: UTI89_C0842, UTI89_C0634, UTI89_C0096, UTI89_C0099

Subsystem: peptidoglycan biosynthesis IV (Enterococcus faecium)